One subsystem of A. rectalis ATCC 33656 (complicatedZ/CGP), a genome-scale metabolic model of an organism or community that the file does not name: 7 reactions and 5 genes.
The model file names no subsystems; reactions are grouped by the subsystem or pathway that their identifiers have in BiGG, VMH, KEGG or MetaCyc, so a group may be only a fragment of its pathway.

1. UDP-N-acetylmuramoyl-L-alanyl-D-glutamyl-L-lysine:alanyl-D-alanine, EC 6.3.2.10
   ATP + Ala-Ala + UDP-N-acetylmuramoyl-L-alanyl-gamma-D-glutamyl-L-lysine → ADP + Phosphate + H+ + UDPMurAc(oyl-L-Ala-D-gamma-Glu-L-Lys-D-Ala-D-Ala)  (cytosol)
   Genes: AMLOPFJK_02761

2. UDPMurAc(oyl-L-Ala-D-gamma-Glu-L-Lys-D-Ala-D-Ala):undecaprenyl-phosphate phospho-N-acetylmuramoyl-pentapeptide-transferase, EC 2.7.8.13
   Undecaprenylphosphate + UDPMurAc(oyl-L-Ala-D-gamma-Glu-L-Lys-D-Ala-D-Ala) ⇌ UMP + MurAc(oyl-L-Ala-D-gamma-Glu-L-Lys-D-Ala-D-Ala)-diphospho- undecaprenol  (cytosol)
   Genes: AMLOPFJK_01224

3. UDP-N-acetylmuramoyl-L-alanyl-gamma-D-glutamyl-meso-2,6-diaminopimeloyl-D-alanyl-D-alanine:undecaprenyl-phosphate phospho-N-acetylmuramoyl-pentapeptide-transferase, EC 2.7.8.13
   Undecaprenylphosphate + UDP-N-acetylmuramoyl-L-alanyl-D-glutamyl-6-carboxy-L-lysyl-D-alanyl- D-alanine ⇌ UMP + Undecaprenyl-diphospho-N-acetylmuramoyl-L-alanyl-D-glutamyl-meso-2-6-diaminopimeloyl-D-alanyl-D-alanine  (cytosol)
   Genes: AMLOPFJK_01224

4. UDP-N-acetyl-D-glucosamine:undecaprenyl-diphospho-N-acetylmuramoyl-L-alanyl-gamma-D-glutamyl-meso-2,6-diaminopimeloyl-D-alanyl-D-alanine 4-beta-N-acetylglucosaminlytransferase, EC 2.4.1.227
   UDP-N-acetylglucosamine + Undecaprenyl-diphospho-N-acetylmuramoyl-L-alanyl-D-glutamyl-meso-2-6-diaminopimeloyl-D-alanyl-D-alanine ⇌ UDP + Undecaprenyl-diphospho-N-acetylmuramoyl--N-acetylglucosamine-L-ala-D-glu-meso-2-6-diaminopimeloyl-D-ala-D-ala  (cytosol)
   Genes: AMLOPFJK_00051

5. UDP-N-acetyl-D-glucosamine:N-acetyl-alpha-D-muramyl(oyl-L-Ala-gamma-D-Glu-L-Lys-D-Ala-D-Ala)-diphosphoundecaprenol 4-beta-N-acetylglucosaminlytransferase, EC 2.4.1.227
   UDP-N-acetylglucosamine + MurAc(oyl-L-Ala-D-gamma-Glu-L-Lys-D-Ala-D-Ala)-diphospho- undecaprenol ⇌ UDP + Undecaprenyl-diphospho-N-acetylmuramoyl-(N-acetylglucosamine)-L-alanyl-gamma-D-glutamyl-L-lysyl-D-alanyl-D-alanine  (cytosol)
   Genes: AMLOPFJK_00051

6. Undecaprenyl-diphospho-N-acetylmuramoyl-(N-acetylglucosamine)-L-alanyl-gamma-D-glutamyl-L-lysyl-D-alanyl-D-alanine:ammonia ligase (ADP-forming), EC 6.3.5.-
   ATP + NH3 + Undecaprenyl-diphospho-N-acetylmuramoyl-(N-acetylglucosamine)-L-alanyl-gamma-D-glutamyl-L-lysyl-D-alanyl-D-alanine → ADP + Phosphate + H+ + Undecaprenyl-diphospho-N-acetylmuramoyl-(N-acetylglucosamine)-L-alanyl-D-isoglutaminyl-L-lysyl-D-alanyl-D-alanine  (cytosol)
   Genes: AMLOPFJK_02390

7. Undecaprenyl-diphosphate phosphohydrolase, EC 3.6.1.27
   H2O + Bactoprenyl diphosphate → Phosphate + 2 H+ + Undecaprenylphosphate  (cytosol)
   Genes: AMLOPFJK_01734

Genes: AMLOPFJK_00051, AMLOPFJK_01224, AMLOPFJK_02390, AMLOPFJK_02761, AMLOPFJK_01734

Subsystem: Peptidoglycan biosynthesis